90245.4 (emmamglass/PATHGENN): Purine metabolism
Organism: Oligella urethralis
67 reactions and 70 genes.
The model file names no subsystems; reactions are grouped by the subsystem or pathway that their identifiers have in BiGG, VMH, KEGG or MetaCyc, so a group may be only a fragment of its pathway.
Gene identifiers with a prefix, such as anc:GBB76_10480, appear to be sequence matches in KEGG and can belong to other species.

1. Sulfate Adenylyltransferase, EC 2.7.7.4
   PPi + APS → Sulfate + ATP  (cytosol)
   Genes: anc:GBB76_10480 or mee:DA075_27050 or sno:Snov_3279 or rpe:RPE_1761 or plan:A1s21148_05190 or our:CEQ07_00705 or our:CEQ07_10725 or our:CEQ07_10730 or brr:C1N80_09495 or pmob:HG718_01310

2. Adenylylsulfate Kinase, EC 2.7.1.25
   ATP + APS ⇌ 3-phosphoadenylylsulfate + ADP + H+  (cytosol)
   Genes: anc:GBB76_10480 or sno:Snov_3279 or rpe:RPE_1761 or plan:A1s21148_05190 or pmob:HG718_01310

3. APS:ATP adenylyltransferase, EC 2.7.7.53
   ATP + APS → AppppA + Sulfate + H+  (cytosol)
   Genes: pho:PH1001 or pfi:PFC_04760 or dma:DMR_24830

4. Bis(5'-Nucleosyl)-Tetraphosphatase (Symmetrical), EC 3.6.1.41
   H2O + AppppA ⇌ 2 ADP  (cytosol)
   Genes: our:CEQ07_01005

5. ADP:ATP adenylyltransferase, EC 2.7.7.53
   ATP + ADP → Phosphate + H+ + AppppA  (cytosol)
   Genes: pho:PH1001 or pfi:PFC_04760 or dma:DMR_24830

6. 3.6.4.9-RXN, EC 3.6.1.15, 3.6.1.3, 3.6.1.5
   H2O + ATP → ADP + Phosphate + H+  (cytosol)
   Genes: cid:P73_1935 or leg:ABH19_01960 or agv:OJF2_60240 or bpro:PMF13cell1_02712 or shd:SUTH_00835 or tvu:AB849_010950 or cup:BKK80_14545

7. Adenylate Cyclase, Nucleus, EC 4.6.1.1
   ATP → cAMP + PPi + H+  (cytosol)
   Genes: rga:RGR602_CH00817 or lbo:LBWT_16550 or arp:NIES39_E02730 or sulr:B649_05835 or lfs:HFV01_24045

8. Adenosine 3',5'-Phosphate 5'-Nucleotidohydrolase, Nucleus, EC 3.1.4.17, 3.1.4.53
   H2O + cAMP → AMP + H+  (cytosol)
   Genes: ccoh:SAMEA4530647_0482

9. Guanylate Cyclase, Nucleus, EC 4.6.1.1, 4.6.1.2
   GTP → cGMP + PPi + H+  (cytosol)
   Genes: rga:RGR602_CH00817 or lbo:LBWT_16550 or arp:NIES39_E02730 or sulr:B649_05835 or lfs:HFV01_24045

10. XTP pyrophosphohydrolase, EC 3.6.1.-, 3.6.1.19, 3.6.1.66
   XTP + H2O → PPi + 2 H+ + XMP  (cytosol)
   Genes: cst:CLOST_0588 or our:CEQ07_05560

11. IMP dehydrogenase, EC 1.1.1.205
   IMP + H2O + NAD ⇌ XMP + NADH + H+  (cytosol)
   Genes: mvu:Metvu_1243 or our:CEQ07_04665 or lmir:NCTC12852_01682

12. Xanthosine 5'-Phosphate Phosphohydrolase, EC 3.1.3.5
   H2O + XMP → Xanthosine + Phosphate  (cytosol)
   Genes: mdv:C5Q96_06450 or our:CEQ07_06770 or vpn:A21D_00711 or acel:acsn021_34180 or hip:CGSHiEE_04680

13. Gmp Synthetase, EC 6.3.4.1, 6.3.5.2
   ATP + NH3 + XMP → PPi + AMP + 3 H+ + GMP  (cytosol)
   Genes: our:CEQ07_04670

14. Guanylate Kinase, EC 2.7.4.8
   ATP + H+ + GMP ⇌ ADP + GDP  (cytosol)
   Genes: our:CEQ07_05005

15. 5'-AMP nucleotidase, EC 3.1.3.5
   H2O + GMP ⇌ Guanosine + Phosphate  (cytosol)
   Genes: mdv:C5Q96_06450 or our:CEQ07_06770 or vpn:A21D_00711 or acel:acsn021_34180 or hip:CGSHiEE_04680

16. GMP synthase, EC 6.3.5.2
   H2O + ATP + L-Glutamine + XMP → PPi + AMP + L-Glutamate + 3 H+ + GMP  (cytosol)
   Genes: our:CEQ07_04670

17. GTP diphosphohydrolase (diphosphate-forming), EC 3.6.1.19, 3.6.1.8
   H2O + GTP → GMP + PPi + 2 H+  (cytosol)
   Genes: cst:CLOST_0588 or our:CEQ07_05560

18. Atp:Damp Phosphotransferase, EC 2.7.4.11, 2.7.4.3
   dAMP + ATP + H+ ⇌ dADP + ADP  (cytosol)
   Genes: our:CEQ07_08150

19. 2'-Deoxyadenosine 5'-diphosphate:oxidized-thioredoxin, EC 1.17.4.1
   ADP + trdrd ⇌ H2O + dADP + trdox  (cytosol)
   Genes: our:CEQ07_05630 or our:CEQ07_05635

20. Dadp Phosphotransferase, EC 2.7.4.6
   ATP + dADP ⇌ dATP + ADP  (cytosol)
   Genes: our:CEQ07_04815

21. 2'-Deoxyguanosine 5'-diphosphate:oxidized-thioredoxin, EC 1.17.4.1
   GDP + trdrd ⇌ H2O + dGDP + trdox  (cytosol)
   Genes: our:CEQ07_05630 or our:CEQ07_05635

22. Dgmp Phosphotransferase, EC 2.7.4.12, 2.7.4.8
   ATP + H+ + dGMP ⇌ dGDP + ADP  (cytosol)
   Genes: our:CEQ07_05005

23. Dgdp Phosphotransferase, EC 2.7.4.6
   ATP + dGDP ⇌ ADP + dGTP  (cytosol)
   Genes: our:CEQ07_04815

24. 2'-Deoxyguanosine 5'-triphosphate diphosphohydrolase, EC 3.6.1.-, 3.6.1.19
   dGTP + H2O → dGMP + PPi + 2 H+  (cytosol)
   Genes: cst:CLOST_0588 or our:CEQ07_05560

25. 2'-Deoxyguanosine 5'-monophosphate phosphohydrolase, EC 3.1.3.5
   H2O + dGMP → Phosphate + Deoxyguanosine  (cytosol)
   Genes: mdv:C5Q96_06450 or our:CEQ07_06770 or vpn:A21D_00711 or acel:acsn021_34180 or hip:CGSHiEE_04680

26. dGTP triphosphohydrolase, EC 3.1.5.1
   H2O + dGTP ⇌ Deoxyguanosine + Triphosphate + H+  (cytosol)
   Genes: our:CEQ07_00310 or our:CEQ07_10510

27. Adenylokinase, EC 2.7.4.3
   ATP + AMP + H+ ⇌ 2 ADP  (cytosol)
   Genes: our:CEQ07_08150

28. Urate,Nadh:Oxygen Oxidoreductase (5-Hydroxyisourate Forming), EC 1.14.13.113
   Urate + NADH + O2 + H+ → 5-Hydroxyisourate + H2O + NAD  (cytosol)
   Genes: kgy:EHF36_08190

29. Gtp Diphosphokinase, EC 2.7.6.5
   ATP + GTP ⇌ Guanosine 5'-triphosphate,3'-diphosphate + AMP + 2 H+  (cytosol)
   Genes: our:CEQ07_04995 or our:CEQ07_08050

30. Guanosine-5'-Triphosphate,3'-Diphosphate Pyrophosphatase, EC 3.6.1.11, 3.6.1.40
   H2O + Guanosine 5'-triphosphate,3'-diphosphate → Phosphate + H+ + Guanosine 3',5'-bis(diphosphate)  (cytosol)
   Genes: our:CEQ07_03340 or tav:G4V39_10830 or tid:Thein_0147

31. Guanosine-3',5'-bis(diphosphate) 3'-pyrophosphohydrolase, EC 3.1.7.2
   Guanosine 3',5'-bis(diphosphate) + H2O → PPi + GDP  (cytosol)
   Genes: our:CEQ07_04995

32. 5-carboxyamino-1-(5-phospho-D-ribosyl)imidazole carboxymutase, EC 5.4.99.18
   5'-Phosphoribosyl-4-carboxy-5-aminoimidazole → H+ + 5-phosphoribosyl-5-carboxyaminoimidazole  (cytosol)
   Genes: our:CEQ07_03470

33. 5'-Nucleotidase, EC 3.1.3.5
   H2O + AMP → Adenosine + Phosphate  (cytosol)
   Genes: mdv:C5Q96_06450 or our:CEQ07_06770 or vpn:A21D_00711 or acel:acsn021_34180 or hip:CGSHiEE_04680

34. ADENOSINE-KINASE-RXN, EC 2.7.1.20, 2.7.1.74
   ATP + Adenosine → ADP + AMP + H+  (cytosol)
   Genes: our:CEQ07_01060

35. Adenosine aminohydrolase, EC 3.5.4.4
   H2O + H+ + Adenosine → NH3 + Inosine  (cytosol)

36. 5'-AMP nucleotidase, EC 3.1.3.5, 3.1.3.99
   H2O + IMP ⇌ Inosine + Phosphate  (cytosol)
   Genes: mdv:C5Q96_06450 or our:CEQ07_06770 or vpn:A21D_00711 or acel:acsn021_34180 or hip:CGSHiEE_04680

37. 2'-Deoxyadenosine 5'-monophosphate phosphohydrolase, EC 3.1.3.5
   H2O + dAMP → Deoxyadenosine + Phosphate  (cytosol)
   Genes: mdv:C5Q96_06450 or our:CEQ07_06770 or vpn:A21D_00711 or acel:acsn021_34180 or hip:CGSHiEE_04680

38. Phosphoribosylaminoimidazole-Succinocarboxamide Synthetase, EC 6.3.2.6
   ATP + L-Aspartate + 5'-Phosphoribosyl-4-carboxy-5-aminoimidazole → SAICAR + ADP + Phosphate + 2 H+  (cytosol)
   Genes: our:CEQ07_03465

39. 6-N-(1,2-Dicarboxyethyl)Amp Amp-Lyase, EC 4.3.2.2
   SAICAR ⇌ Fumarate + AICAR  (cytosol)
   Genes: bhm:D558_2621 or our:CEQ07_03445

40. 6-N-(1,2-dicarboxyethyl)AMP AMP-lyase, EC 4.3.2.2
   Adenylosuccinate ⇌ AMP + Fumarate  (cytosol)
   Genes: bhm:D558_2621 or our:CEQ07_03445

41. 10-Formyltetrahydrofolate:5'-phosphoribosyl-5-amino-4-, EC 2.1.2.3
   10-Formyltetrahydrofolate + AICAR ⇌ FAICAR + Tetrahydrofolate  (cytosol)
   Genes: our:CEQ07_09520

42. Phosphoribosylglycinamide Formyltransferase, EC 2.1.2.2
   10-Formyltetrahydrofolate + GAR ⇌ H+ + Tetrahydrofolate + N-Formyl-GAR  (cytosol)
   Genes: our:CEQ07_04040

43. Phosphoribosylformylglycinamidine Synthase, EC 6.3.5.3
   N-Formyl-GAR + H2O + ATP + L-Glutamine → 5'-Phosphoribosylformylglycinamidine + ADP + Phosphate + L-Glutamate + H+  (cytosol)
   Genes: our:CEQ07_06920

44. Phosphoribosylformylglycinamidine Cyclo-Ligase, EC 6.3.3.1
   ATP + 5'-Phosphoribosylformylglycinamidine ⇌ ADP + Phosphate + H+ + AIR  (cytosol)
   Genes: our:CEQ07_03130

45. 5-Amino-1-(5-Phospho-D-Ribosyl)Imidazole:Carbon-Dioxide Ligase (Adp-Forming), EC 6.3.4.18
   H2CO3 + AIR + ATP → 5-phosphoribosyl-5-carboxyaminoimidazole + ADP + Phosphate + 2 H+  (cytosol)
   Genes: our:CEQ07_03475

46. IMP 1,2-hydrolase (decyclizing), EC 2.1.2.3, 3.5.4.10
   FAICAR → H2O + IMP  (cytosol)
   Genes: our:CEQ07_09520

47. ADENYLOSUCCINATE-SYNTHASE-RXN, EC 6.3.4.4
   GTP + L-Aspartate + IMP → Adenylosuccinate + Phosphate + GDP + 2 H+  (cytosol)
   Genes: our:CEQ07_04885

48. 2',3'-Cyclic GMP 3'-nucleotidohydrolase, EC 3.1.4.16
   2',3'-Cyclic GMP + H2O ⇌ Gp + H+  (cytosol)
   Genes: vpn:A21D_00711

49. 3'-nucleotidase (GMP), EC 3.1.3.6
   H2O + Gp → Phosphate + Guanosine  (cytosol)
   Genes: vpn:A21D_00711

50. 2',3'-Cyclic AMP 3'-nucleotidohydrolase, EC 3.1.4.16
   2',3'-Cyclic AMP + H2O ⇌ 3'-AMP + H+  (cytosol)
   Genes: vpn:A21D_00711

51. 3'-Adenosine monophosphate phosphohydrolase, EC 3.1.3.6
   H2O + 3'-AMP → Phosphate + Adenosine  (cytosol)
   Genes: vpn:A21D_00711

52. Amp Phosphoribohydrolase, EC 3.2.2.4
   H2O + AMP ⇌ alpha-D-Ribose 5-phosphate + Adenine  (cytosol)
   Genes: our:CEQ07_07785

53. Adenine aminohydrolase, EC 3.5.4.2
   H2O + H+ + Adenine ⇌ HYXN + NH3  (cytosol)
   Genes: acin:CBP34_04590

54. ADENPRIBOSYLTRAN-RXN, EC 2.4.2.7, 2.4.2.8
   PRPP + Adenine → PPi + AMP + H+  (cytosol)
   Genes: our:CEQ07_09830 or syf:Synpcc7942_2454

55. Adp-Ribose Pyrophosphatase, EC 3.6.1.-, 3.6.1.13, 3.6.1.21
   ADPribose + H2O → AMP + 2 H+ + ribose-5-phosphate  (cytosol)
   Genes: our:CEQ07_02490

56. ATP:IDP phosphotransferase, EC 2.7.4.6
   ATP + IDP ⇌ ADP + ITP  (cytosol)
   Genes: our:CEQ07_04815

57. Inosine 5'-triphosphate pyrophosphohydrolase, EC 3.6.1.-, 3.6.1.19, 3.6.1.8
   H2O + ITP → PPi + 2 H+ + IMP  (cytosol)
   Genes: cst:CLOST_0588 or our:CEQ07_05560

58. ATP:ADP phosphatransferase
   →
   Genes: our:CEQ07_04815 Closed in the default model.

59. Gdp Phosphotransferase, EC 2.7.4.6
   ATP + GDP ⇌ ADP + GTP  (cytosol)
   Genes: our:CEQ07_04815

60. Atp:Didp Phosphotransferase, EC 2.7.4.6
   dIDP + ATP ⇌ dITP + ADP  (cytosol)
   Genes: our:CEQ07_04815

61. 2'-Deoxyinosine-5'-triphosphate pyrophosphohydrolase, EC 3.6.1.-, 3.6.1.19
   dITP + H2O → dIMP + PPi + 2 H+  (cytosol)
   Genes: cst:CLOST_0588 or our:CEQ07_05560

62. Amp:Diphosphate Phospho-D-Ribosyltransferase, EC 2.4.2.7, 2.4.2.8
   PPi + AMP + H+ → PRPP + Adenine  (cytosol)

63. Glutamine Ribosylpyrophosphate 5-Phosphate Amidotransferase, EC 2.4.2.14
   L-Glutamine + PRPP + H2O → 5-Phosphoribosylamine + PPi + L-Glutamate + H+  (cytosol)
   Genes: our:CEQ07_05980

64. Phosphoribosylglycinamide Synthetase, EC 6.3.4.13
   ATP + Glycine + 5-Phosphoribosylamine → GAR + ADP + Phosphate + H+  (cytosol)
   Genes: our:CEQ07_03390

65. Diphosphate 5-Phospho-Alpha-D-Ribosyltransferase, EC 2.4.2.22, 2.4.2.7, 2.4.2.8
   PRPP + Guanine → PPi + H+ + GMP  (cytosol)
   Genes: our:CEQ07_09830 or syf:Synpcc7942_2454 or cgra:CGRAC_1023

66. 1-(5'-Phosphoribosyl)-5-Amino-4-Imidazolecarboxamide:Pyrophosphate Phosphoribosyltransferase, EC 2.4.2.7
   5-Amino-4-imidazolecarboxyamide + PRPP → AICAR + PPi + H+  (cytosol)
   Genes: our:CEQ07_09830 or syf:Synpcc7942_2454

67. Xmp:Pyrophosphate Phosphoribosyltransferase, EC 2.4.2.22, 2.4.2.8
   XAN + PRPP → PPi + H+ + XMP  (cytosol)
   Genes: cgra:CGRAC_1023

Genes: mvu:Metvu_1243, our:CEQ07_04665, lmir:NCTC12852_01682, anc:GBB76_10480, mee:DA075_27050, sno:Snov_3279, rpe:RPE_1761, plan:A1s21148_05190, our:CEQ07_00705, our:CEQ07_10725, our:CEQ07_10730, brr:C1N80_09495, pmob:HG718_01310, our:CEQ07_05980, pho:PH1001, pfi:PFC_04760, dma:DMR_24830, cid:P73_1935, leg:ABH19_01960, agv:OJF2_60240, bpro:PMF13cell1_02712, shd:SUTH_00835, tvu:AB849_010950, cup:BKK80_14545, rga:RGR602_CH00817, lbo:LBWT_16550, arp:NIES39_E02730, sulr:B649_05835, lfs:HFV01_24045, cst:CLOST_0588, our:CEQ07_05560, our:CEQ07_08150, our:CEQ07_03475, our:CEQ07_00310, our:CEQ07_10510, kgy:EHF36_08190, acin:CBP34_04590, our:CEQ07_04995, our:CEQ07_08050, our:CEQ07_05005, our:CEQ07_03340, tav:G4V39_10830, tid:Thein_0147, our:CEQ07_04885, our:CEQ07_03470, mdv:C5Q96_06450, our:CEQ07_06770, vpn:A21D_00711, acel:acsn021_34180, hip:CGSHiEE_04680, ccoh:SAMEA4530647_0482, our:CEQ07_09830, syf:Synpcc7942_2454, cgra:CGRAC_1023, our:CEQ07_09520, our:CEQ07_01005, our:CEQ07_05630, our:CEQ07_05635, our:CEQ07_06920, our:CEQ07_03465, our:CEQ07_01060, our:CEQ07_07785, bhm:D558_2621, our:CEQ07_03445, our:CEQ07_02490, our:CEQ07_04815, our:CEQ07_03390, our:CEQ07_03130, our:CEQ07_04670, our:CEQ07_04040